tarmod (hongzhonglu/AlphaGEM): Phenylalanine, tyrosine and tryptophan biosynthesis
Organism: Saccharomyces cerevisiae S288C
21 reactions and 14 genes.

reaction | equation | compartment | EC | gene rule | PMID
2-deoxy-D-arabino-heptulosonate 7-phosphate synthetase | D-erythrose 4-phosphate + H2O + phosphoenolpyruvate => 7-phospho-2-dehydro-3-deoxy-D-arabino-heptonic acid + phosphate | mitochondrion | 2.5.1.54 | A0A1D8PGI8 or P79023 | -
3-deoxy-D-arabino-heptulosonate 7-phosphate synthetase | D-erythrose 4-phosphate + H2O + phosphoenolpyruvate => 7-phospho-2-dehydro-3-deoxy-D-arabino-heptonic acid + phosphate | cytosol | 2.5.1.54 | P79023 or A0A1D8PGI8 | 2880280
3-dehydroquinate synthase | 7-phospho-2-dehydro-3-deoxy-D-arabino-heptonic acid => 3-dehydroquinate + phosphate | cytosol | 1.1.1.25, 2.5.1.19, 2.7.1.71, 4.2.1.10, 4.2.3.4 | Q5AME2 | 6355828
3-dehydroquinate dehydratase | 3-dehydroquinate => 3-dehydroshikimate + H2O | cytosol | 1.1.1.25, 2.5.1.19, 2.7.1.71, 4.2.1.10, 4.2.3.4 | Q5AME2 | -
shikimate dehydrogenase | 3-dehydroshikimate + H+ + NADPH => NADP(+) + shikimate | cytosol | 1.1.1.25, 2.5.1.19, 2.7.1.71, 4.2.1.10, 4.2.3.4 | Q5AME2 | 6355828
prephenate dehydrogenase (NADP) | NADP(+) + prephenate => 3-(4-hydroxyphenyl)pyruvate + carbon dioxide + NADPH | cytosol | 1.3.1.13 | Q5AMP2 | 2697638
tyrosine transaminase | 3-(4-hydroxyphenyl)pyruvate + L-alanine <=> L-tyrosine + pyruvate | cytosol | 2.6.1.57, 2.6.1.7 | A0A1D8PMC5 | 9491082, 9491083
phenylalanine transaminase | L-phenylalanine + pyruvate <=> keto-phenylpyruvate + L-alanine | cytosol | 2.6.1.58, 2.6.1.7 | A0A1D8PMC5 | 9491082, 9491083
phenylalanine transaminase | 2-oxoglutarate + L-phenylalanine <=> keto-phenylpyruvate + L-glutamate | cytosol | 2.6.1.39, 2.6.1.57 | A0A1D8PG20 | 9491082, 9491083
tryptophan transaminase | keto-phenylpyruvate + L-tryptophan => indole-3-pyruvate + L-phenylalanine | cytosol | 2.6.1.57, 2.6.1.7 | A0A1D8PMC5 | 9491082, 9491083
shikimate kinase | ATP + shikimate => 3-phosphoshikimic acid + ADP + H+ | cytosol | 1.1.1.25, 2.5.1.19, 2.7.1.71, 4.2.1.10, 4.2.3.4 | Q5AME2 | 6355828
3-phosphoshikimate 1-carboxyvinyltransferase | 3-phosphoshikimic acid + phosphoenolpyruvate => 5-O-(1-carboxyvinyl)-3-phosphoshikimic acid + phosphate | cytosol | 1.1.1.25, 2.5.1.19, 2.7.1.71, 4.2.1.10, 4.2.3.4 | Q5AME2 | 6355828
chorismate synthase | 5-O-(1-carboxyvinyl)-3-phosphoshikimic acid => chorismate + phosphate | cytosol | 4.2.3.5 | A0A1D8PTK1 | 8971708
anthranilate synthase | chorismate + L-glutamine => anthranilate + H+ + L-glutamate + pyruvate | cytosol | 4.1.3.27 | A0A1D8PS03 and A0A1D8PFC8 | 8001582
anthranilate phosphoribosyltransferase | anthranilate + PRPP => diphosphate + N-(5-phospho-beta-D-ribosyl)anthranilate | cytosol | 2.4.2.18 | A0A1D8PMR2 | -
phosphoribosylanthranilate isomerase | N-(5-phospho-beta-D-ribosyl)anthranilate => 1-(2-carboxyphenylamino)-1-deoxy-D-ribulose 5-phosphate | cytosol | 5.3.1.24 | P43073 | 348687
indole-3-glycerol-phosphate synthase | 1-(2-carboxyphenylamino)-1-deoxy-D-ribulose 5-phosphate + H+ => 1-C-(indol-3-yl)glycerol 3-phosphate + carbon dioxide + H2O | cytosol | 4.1.1.48, 4.1.3.27 | A0A1D8PFC8 | 6323449
tryptophan synthase (indoleglycerol phosphate) | 1-C-(indol-3-yl)glycerol 3-phosphate + L-serine => glyceraldehyde 3-phosphate + H2O + L-tryptophan | cytosol | 4.2.1.20 | A0A1D8PMH6 | 6342605
tryptophan transaminase | 2-oxoglutarate + L-tryptophan => indole-3-pyruvate + L-glutamate | cytosol | 2.6.1.39, 2.6.1.57 | A0A1D8PG20 | 9491082, 9491083
chorismate mutase | chorismate => prephenate | cytosol | 5.4.99.5 | Q59TS4 | 3027508
prephenate dehydratase | H+ + prephenate => carbon dioxide + H2O + keto-phenylpyruvate | cytosol | 4.2.1.51 | A0A1D8PJH8 | 7502583